Cardiolipin Biosynthesis CL(10:0/10:0/22:0/28:1(11Z)) (SMP0002873, PW003671)

Organism: Saccharomyces cerevisiae
Category: Metabolite Pathway / Metabolic

Summary
The biosynthesis of cardiolipin (CL) begins in the endoplasmic reticulum. Glycerone phosphate interacts with an NADPH resulting in the release of NADP and glycerol 3-phosphate. Glycerol 3-phosphate reacts with glycerol-3-phosphate O-acyltransferase resulting in the release of 1-acyl-sn-glycerol 3-phosphate (lysophosphatidic acid or LysoPA). The resulting compound reacts with an acyl-CoA via lysophosphatidate acyltransferase, resulting in the release of a phosphatidic acid (PA or 1,2-diacyl-sn-glycerol 3-phosphate). Phosphatidic acid is transported to the mitochondrial outer membrane. Once in, it gets transported into the mitochondrial inner membrane. The phosphatidic acid reacts with cytidine triphosphate through a phosphatidate cytidyltransferase resulting in the release of a CDP-diacylglycerol (CDP-DG). The resulting compound reacts with a glycerol 3-phosphate through a CDP-diacylglycerol-glycerol-3-phosphate 3-phosphatidyltransferase resulting in the release of cytidine monophosphate and phosphatidylglycerophosphate (PGP). PGP reacts with phosphatidylglycerophosphatase GEP4 resulting in the release of phosphatidylglycerol (PG). PG reacts with a CDP-DG through a cardiolipin synthase resulting in the release of CL and cytidine monophosphate. Cardiolipin remodelling begins with the removal of an acyl chain to form 1-monolysocardiolipin (1-MLCL) via the lipase Cld1p. This is followed by the enzyme Taz1p transferring an acyl chain from a phospholipid (e.g. phosphatidylcholine) to reform cardiolipin.

Reactions and transport
1. Hydrogen Ion + Glycerone phosphate + NADPH => NADP + Glycerol 3-phosphate
2. (2E)-Hexadecenoyl-CoA + Glycerol 3-phosphate => Coenzyme A + 1-palmitoylglycerol 3-phosphate; enzyme: Glycerol-3-phosphate O-acyltransferase (GPT2, SCT1)
3. Palmityl-CoA + 1-palmitoylglycerol 3-phosphate => Coenzyme A + PA(10:0/10:0); enzyme: oleoyl-CoA: lysophosphatidate acyltransferase (LOA1, ALE1, TGL4, SLC1, TGL5)
4. Transport: PA(10:0/10:0) [Mitochondrial Outer Membrane] => PA(10:0/10:0) [Inner Membrane]; transporter: Ups1/Mdm35p heterodimer (UPS1, MDM35)
5. Transport: PA(10:0/10:0) [Endoplasmic Reticulum] => PA(10:0/10:0) [Mitochondrial Outer Membrane]; transporter: ERMES COMPLEX (MMM1, MDM12, MDM10, MDM34)
6. Cytidine triphosphate + Hydrogen Ion + PA(10:0/10:0) => CDP-DG(10:0/10:0) + Pyrophosphate; enzyme: Phosphatidate cytidylyltransferase (CDS1, TAM41); EC 2.7.7.41
7. CDP-DG(10:0/10:0) + Glycerol 3-phosphate => Cytidine monophosphate + PGP(10:0/10:0) + Hydrogen Ion; enzyme: CDP-diacylglycerol--glycerol-3-phosphate 3-phosphatidyltransferase (PGS1); EC 2.7.8.5
8. PGP(10:0/10:0) + Water => PG(10:0/10:0) + Phosphate; enzyme: Phosphatidylglycerophosphatase GEP4, mitochondrial (GEP4); EC 3.1.3.27
9. PG(10:0/10:0) + CDP-DG(22:0/28:1(11Z)) => Cytidine monophosphate + CL(10:0/10:0/22:0/28:1(11Z)) + Hydrogen Ion; enzyme: Cardiolipin synthase (CMP-forming) (CRD1); EC 2.7.8.41
10. CL(10:0/10:0/22:0/28:1(11Z)) => CL(10:0/10:0/22:0/28:1(11Z)) (the change is not specified)
11. CL(10:0/10:0/22:0/28:1(11Z)) => 1-MLCL(0:0/10:0/10:0/22:0); enzyme: lipase Cldp1 (CENPK1137D_3078)
12. 1-MLCL(0:0/10:0/10:0/22:0) => 2-MLCL(10:0/10:0/22:0/0:0)
13. 2-MLCL(10:0/10:0/22:0/0:0) => 2-MLCL(10:0/10:0/22:0/0:0) (the change is not specified)
14. 2-MLCL(10:0/10:0/22:0/0:0) => CL(10:0/10:0/22:0/28:1(11Z)); enzyme: transacylase Taz1p (CENPK1137D_1833)

Proteins
Glycerol-3-phosphate O-acyltransferase 2 (GPT2, P36148); Glycerol-3-phosphate O-acyltransferase 1 (SCT1, P32784); acyl-CoA:lyso-phospholipid acyltransferase (ALE1, Q08548); Probable 1-acyl-sn-glycerol-3-phosphate acyltransferase (SLC1, P33333); Lipase 4 (TGL4, P36165); Lysophosphatidic acid:oleoyl-CoA acyltransferase 1 (LOA1, Q06508); Lipase 5 (TGL5, Q12043); CDP-diacylglycerol--glycerol-3-phosphate 3-phosphatidyltransferase (PGS1, P25578); Phosphatidate cytidylyltransferase, mitochondrial (TAM41, P53230); Phosphatidylglycerophosphatase GEP4, mitochondrial (GEP4, P38812); Protein UPS1, mitochondrial (UPS1, Q05776); Mitochondrial distribution and morphology protein 34 (MDM34, P53083); Phosphatidate cytidylyltransferase (CDS1, P38221); Mitochondrial distribution and morphology protein 35 (MDM35, O60200); Maintenance of mitochondrial morphology protein 1 (MMM1, P41800); Mitochondrial distribution and morphology protein 10 (MDM10, P18409); Mitochondrial distribution and morphology protein 12 (MDM12, Q92328); Cardiolipin synthase (CMP-forming) (CRD1, Q07560); lipase Cldp1 (CENPK1137D_3078, N1P9W4); transacylase Taz1p (CENPK1137D_1833, N1NWI7)

Metabolites
(2E)-Hexadecenoyl-CoA; 1-MLCL(0:0/10:0/10:0/22:0); 1-palmitoylglycerol 3-phosphate; 2-MLCL(10:0/10:0/22:0/0:0); CDP-DG(10:0/10:0); CDP-DG(22:0/28:1(11Z)); CL(10:0/10:0/22:0/28:1(11Z)); Coenzyme A; Cytidine monophosphate; Cytidine triphosphate; Glycerol 3-phosphate; Glycerone phosphate; Hydrogen Ion; NADP; NADPH; PA(10:0/10:0); PG(10:0/10:0); PGP(10:0/10:0); Palmityl-CoA; Phosphate; Pyrophosphate; Water

References
PMID 8196651, PMID 7961476, PMID 15210723, PMID 7476212, PMID 8789261, PMID 9169874, PMID 11544256, PMID 8196765, PMID 24374639, PMID 7608137, PMID 1332308, PMID 8972579, PMID 8203164